One subsystem of Tissue (WalhoutLab/eFPA), a genome-scale metabolic model of an organism or community that the file does not name: 6 reactions and 12 genes.

1. RCC0071_I, EC 2.3.1.85
   11 H+ + 8 NADPH + 4 Malonyl-CoA + Isovaleryl-CoA => 3 H2O + 4 CO2 + 5 CoA + 8 NADP+ + Fatty acid (C13:iso)  (cytosol)
   Genes: fasn-1_I

2. RCC0072_I, EC 2.3.1.199, 1.1.1.330, 4.2.1.134, 1.3.1.93
   3 H+ + 2 NADPH + Malonyl-CoA + Fatty acid (C13:iso) => H2O + CO2 + CoA + 2 NADP+ + Fatty acid (C15:iso)  (cytosol)
   Genes: elo-5_I and let-767_I and hpo-8_I and art-1_I

3. RCC0073_I, EC 2.3.1.199, 1.1.1.330, 4.2.1.134, 1.3.1.93
   3 H+ + 2 NADPH + Malonyl-CoA + Fatty acid (C15:iso) => H2O + CO2 + CoA + 2 NADP+ + Fatty acid (C17:iso)  (cytosol)
   Genes: (elo-5_I or elo-6_I) and let-767_I and hpo-8_I and art-1_I

4. RCC0071_X, EC 2.3.1.85
   11 H+ + 8 NADPH + 4 Malonyl-CoA + Isovaleryl-CoA => 3 H2O + 5 CoA + 8 NADP+ + 4 CO2 + Fatty acid (C13:iso)  (cytosol)
   Genes: fasn-1_X

5. RCC0072_X, EC 2.3.1.199, 1.1.1.330, 4.2.1.134, 1.3.1.93
   3 H+ + 2 NADPH + Malonyl-CoA + Fatty acid (C13:iso) => H2O + CoA + 2 NADP+ + CO2 + Fatty acid (C15:iso)  (cytosol)
   Genes: elo-5_X and let-767_X and hpo-8_X and art-1_X

6. RCC0073_X, EC 2.3.1.199, 1.1.1.330, 4.2.1.134, 1.3.1.93
   3 H+ + 2 NADPH + Malonyl-CoA + Fatty acid (C15:iso) => H2O + CoA + 2 NADP+ + CO2 + Fatty acid (C17:iso)  (cytosol)
   Genes: (elo-5_X or elo-6_X) and let-767_X and hpo-8_X and art-1_X

Genes: fasn-1_I, fasn-1_X, elo-5_I, let-767_I, hpo-8_I, art-1_I, elo-5_X, let-767_X, hpo-8_X, art-1_X, elo-6_I, elo-6_X

Subsystem: Monomethyl branched chain fatty acid synthesis